De Novo Triacylglycerol Biosynthesis TG(15:0/18:1(11Z)/18:4(6Z,9Z,12Z,15Z)) (SMP0064851, PW065861)

Organism: Mus musculus
Category: Metabolic

Reactions and transport:
1. NADH + Dihydroxyacetone phosphate + Hydrogen Ion => NAD + Glycerol 3-phosphate; catalyst: Glycerol-3-phosphate dehydrogenase [NAD(+)], cytoplasmic (Gpd1)
2. Pentadecanoyl-CoA + Glycerol 3-phosphate => Coenzyme A + LPA(15:0/0:0); catalyst: Glycerol-3-phosphate acyltransferase 1, mitochondrial (Gpam)
3. Transport: LPA(15:0/0:0) [Mitochondrial Outer Membrane] => LPA(15:0/0:0) [Endoplasmic Reticulum Membrane]
4. LPA(15:0/0:0) + cis-Vaccenoyl-CoA => Coenzyme A + PA(15:0/18:1(11Z)); catalyst: 1-acyl-sn-glycerol-3-phosphate acyltransferase beta (Agpat2)
5. Water + PA(15:0/18:1(11Z)) => DG(15:0/18:1(11Z)/0:0) + Phosphate; catalyst: Phosphatidate phosphatase LPIN1 (Lpin1)
6. DG(15:0/18:1(11Z)/0:0) + Stearidonoyl-CoA => Coenzyme A + TG(15:0/18:1(11Z)/18:4(6Z,9Z,12Z,15Z)); catalyst: Diacylglycerol O-acyltransferase 1 (Dgat1)

Linked pathways:
Glycolysis via Dihydroxyacetone phosphate

Proteins:
Diacylglycerol O-acyltransferase 1 (Dgat1, Q9Z2A7); Glycerol-3-phosphate acyltransferase 1, mitochondrial (Gpam, Q61586); Phosphatidate phosphatase LPIN1 (Lpin1, Q91ZP3); 1-acyl-sn-glycerol-3-phosphate acyltransferase beta (Agpat2, Q8K3K7); Glycerol-3-phosphate dehydrogenase [NAD(+)], cytoplasmic (Gpd1, P13707)

Metabolites:
Coenzyme A; DG(15:0/18:1(11Z)/0:0); Dihydroxyacetone phosphate; Glycerol 3-phosphate; Hydrogen Ion; LPA(15:0/0:0); NAD; NADH; PA(15:0/18:1(11Z)); Pentadecanoyl-CoA; Phosphate; Stearidonoyl-CoA; TG(15:0/18:1(11Z)/18:4(6Z,9Z,12Z,15Z)); Water; cis-Vaccenoyl-CoA

Summary:
A triglyceride (TG, triacylglycerol, TAG, or triacylglyceride) is an ester derived from glycerol and three fatty acids. Triglycerides are the main constituents of body fat in humans and other animals, as well as vegetable fat. They are also present in the blood to enable the bidirectional transference of adipose fat and blood glucose from the liver, and are a major component of human skin oils (Wikipedia). De novo biosynthesis of triglycerides is also known as the phosphatidic acid pathway, and it is mainly associated with the liver and adipose tissue. All membrane-localized enzymes are coloured dark green in the image. First, dihydroxyacetone phosphate (or glycerone phosphate) from glycolysis is used by the cytosolic enzyme glycerol-3-phosphate dehydrogenase [NAD(+)] to synthesize sn-glycerol 3-phosphate. Second, the mitochondrial outer membrane enzyme glycerol-3-phosphate acyltransferase esterifies an acyl-group to the sn-1 position of sn-glycerol 3-phosphate to form 1-acyl-sn-glycerol 3-phosphate (lysophosphatidic acid or LPA). The next three steps are localized to the endoplasmic reticulum membrane. The enzyme 1-acyl-sn-glycerol-3-phosphate acyltransferase converts LPA into phosphatidic acid (1,2-diacyl-sn-glycerol 3-phosphate) by esterifying an acyl-group to the sn-2 position of the glycerol backbone. Next, magnesium-dependent phosphatidate phosphatase catalyzes the conversion of phosphatidic acid into diacylglycerol. Last, the enzyme diacylglycerol O-acyltransferase synthesizes triacylglycerol from diacylglycerol and a fatty acyl-CoA.